A KEGG organism pathway
Organism: Prosthecochloris sp. CIB 2401 (Prokaryotes > Bacteria > Chlorobiota > Prosthecochloris)
Projected from a reference pathway through KEGG orthologs, so not all of it need apply to this organism.

[Reactions]
- Palmitoyl-CoA => 3-Dehydrosphinganine. Palmitoyl-CoA + L-Serine <=> 3-Dehydrosphinganine + CoA + CO2 (R01281, EC 2.3.1.50). Catalysed by serine palmitoyltransferase: bioF_1 (Ptc2401_02043).
- 3-Dehydrosphinganine => Oxidized ceramide. 3-Dehydrosphinganine + Acyl-CoA <=> Oxidized ceramide + CoA (R13552, EC 2.3.1.-). Catalysed by bacterial ceramide synthase: Ptc2401_01298.
- Oxidized ceramide <=> Dihydroceramide (R13564, EC 1.-.-.-). Catalysed by ceramide reductase: Ptc2401_02042.

The pathway described above: Sphingolipid metabolism - Prosthecochloris sp. CIB 2401
KEGG pathway proc00600
Class: Metabolism > Lipid metabolism
